Plant polysaccharide degradation in Bacillus cereus TIAC219
Subsystem of AGORA2 Bacillus cereus TIAC219, a genome-scale metabolic model of Bacillus cereus TIAC219, version 2.01. It holds 6 reactions and 5 genes.

1. UDP-apiose:apigenin 7-O-beta-D-glucoside 2-O-beta-D-apiofuranosyltransferase
   Apigenin 7-O-beta-D-glucoside + UDP-apiose ⇌ Apigenin 7-O-[beta-D-apiosyl-(1->2)-beta-D-glucoside] + proton + UDP  (cytosol)
   Genes: IAY_RS07905

2. UDP-alpha-D-glucose:glycogenin alpha-D-glucosyltransferase
   Glycogenin + UDPglucose ⇌ alpha-D-Glucosylglycogenin + proton + UDP  (cytosol)
   Genes: IAY_RS28720

3. Beta-2-1 fructan degradation, extracellular, EC 3.2.1.65
   2 Water + Kestose (2 fru, 1 glc inulin-type fructo-oligosaccharide) → 2 D-Fructose + D-glucose  (extracellular space)

4. Beta-2-1 fructan degradation, extracellular, EC 3.2.1.65
   4 Water + Kestopentaose (4 fru, 1 glc inulin-type fructo-oligosaccharide) → 4 D-Fructose + D-glucose  (extracellular space)

5. Beta-2-1 fructan degradation, extracellular, EC 3.2.1.65
   3 Water + Kestotetraose (3 fru, 1 glc inulin-type fructo-oligosaccharide) → 3 D-Fructose + D-glucose  (extracellular space)

6. sucrose hydrolyzing enzyme, EC 3.2.1.26
   Water + Sucrose → D-Fructose + D-glucose  (cytosol)
   Genes: WP_000415168.1 or IAY_RS05905 or WP_001044700.1

Genes: IAY_RS07905, IAY_RS28720, WP_000415168.1, IAY_RS05905, WP_001044700.1